Lactobacillus vaccinostercus DSM 20634 (Tjmoutinho/Lactobacillus): Tryptophan metabolism
Organism: Paucilactobacillus vaccinostercus DSM 20634
3 reactions and 3 genes.
The model file names no subsystems; reactions are grouped by the subsystem or pathway that their identifiers have in BiGG, VMH, KEGG or MetaCyc, so a group may be only a fragment of its pathway.

- H2O + NADP + 5-(2'-Formylethyl)-4,6-dihydroxypicolinate <-> NADPH + 2 H+ + 5-(2'-Carboxyethyl)-4,6-dihydroxypicolinate in the cytosol. rxn03366 (EC 1.2.1.-), encoded by 1423813_._3_._peg_._1273 or 1423813_._3_._peg_._1723.
- H2O + NAD + 5-(2'-Formylethyl)-4,6-dihydroxypicolinate <-> NADH + 2 H+ + 5-(2'-Carboxyethyl)-4,6-dihydroxypicolinate in the cytosol. rxn03365 (EC 1.2.1.-), encoded by 1423813_._3_._peg_._1273 or 1423813_._3_._peg_._1723.
- H2O + Indole-3-acetamide -> NH3 + Indoleacetate in the cytosol. Indole-3-acetamide amidohydrolase (EC 3.5.1.4), encoded by 1423813_._3_._peg_._1920.